Degradation of aromatic compounds - Pyrobaculum arsenaticum
KEGG pathway pas01220
Organism: Pyrobaculum arsenaticum (Prokaryotes > Archaea > Thermoproteota > Pyrobaculum)
Genes are placed on KEGG's reference pathway by orthology. The organism may not use every step.
Class: Pathway map

Reactions:
Catechol => 2-Hydroxymuconate semialdehyde. Catechol + Oxygen <=> 2-Hydroxymuconate semialdehyde (R00816, EC 1.13.11.2). Catalysed by catechol 2,3-dioxygenase: Pars_0551.
4-Methylcatechol => 2-Hydroxy-5-methyl-cis,cis-muconic semialdehyde. 4-Methylcatechol + Oxygen <=> 2-Hydroxy-5-methyl-cis,cis-muconic semialdehyde (R05295, EC 1.13.11.2). Catalysed by catechol 2,3-dioxygenase: Pars_0551.
Toluene => Benzyl alcohol. Benzyl alcohol + 2 Oxidized ferredoxin + H2O <=> Toluene + Oxygen + 2 Reduced ferredoxin + 2 H+ (R02550, EC 1.14.13.-). Catalysed by toluene monooxygenase system protein A: Pars_0546, Pars_0548; toluene monooxygenase system ferredoxin subunit: Pars_0544; toluene monooxygenase system protein D: Pars_0543; toluene monooxygenase system protein E: Pars_0542.
2,3-Dihydroxytoluene => 2-Hydroxy-6-keto-2,4-heptadienoate. 2,3-Dihydroxytoluene + Oxygen <=> 2-Hydroxy-6-keto-2,4-heptadienoate (R04089, EC 1.13.11.2). Catalysed by catechol 2,3-dioxygenase: Pars_0551.
Toluene => 3-Cresol. Toluene + Oxygen + NADPH + H+ <=> 3-Cresol + NADP+ + H2O (R03562, EC 1.14.13.-). Catalysed by toluene monooxygenase system protein A: Pars_0546, Pars_0548; toluene monooxygenase system ferredoxin subunit: Pars_0544; toluene monooxygenase system protein D: Pars_0543; toluene monooxygenase system protein E: Pars_0542.
Toluene => 4-Cresol. Toluene + NADH + H+ + Oxygen <=> 4-Cresol + NAD+ + H2O (R05666, EC 1.14.13.236). Catalysed by toluene monooxygenase system protein A: Pars_0546, Pars_0548; toluene monooxygenase system ferredoxin subunit: Pars_0544; toluene monooxygenase system protein D: Pars_0543; toluene monooxygenase system protein E: Pars_0542.
Phenol => 4-Hydroxybenzoate. 4-Hydroxybenzoate <=> Phenol + CO2 (R01238, EC 4.1.1.61). Catalysed by flavin prenyltransferase: Pars_0614.
3-Vinylcatechol => 2-Hydroxy-6-oxoocta-2,4,7-trienoate. 3-Vinylcatechol + Oxygen <=> 2-Hydroxy-6-oxoocta-2,4,7-trienoate (R05404, EC 1.13.11.2). Catalysed by catechol 2,3-dioxygenase: Pars_0551.
1-Hydroxymethylnaphthalene => 1-Naphthaldehyde. 1-Hydroxymethylnaphthalene + NAD+ <=> 1-Naphthaldehyde + NADH + H+ (R06917, EC 1.1.1.1). Catalysed by alcohol dehydrogenase: Pars_0547; alcohol dehydrogenase, propanol-preferring: Pars_0396, Pars_0547.
(2-Naphthyl)methanol => 2-Naphthaldehyde. (2-Naphthyl)methanol + NAD+ <=> 2-Naphthaldehyde + NADH + H+ (R06927, EC 1.1.1.1). Catalysed by alcohol dehydrogenase: Pars_0547; alcohol dehydrogenase, propanol-preferring: Pars_0396, Pars_0547.
